unsaturated, even numbered fatty acid beta-oxidation in an organism or community that the file does not name
Subsystem of C_beijerinckii_791 (DriesClose/Validation-PaRMMoSaHN), a genome-scale metabolic model of an organism or community that the file does not name. It holds 22 reactions and 3 genes.

1. 3-Hydroxypropionyl-CoA hydro-lyase, EC 4.2.1.116
   3-Hydroxypropanoyl-CoA <=> H2O + Acrylyl-CoA  (cytosol)
   Genes: HFBJIN_01720 or HFBJIN_10555 or HFBJIN_23100

2. 3-Hydroxyisopentyl-CoA hydro-lyase, EC 4.2.1.17
   3-Hydroxyisovaleryl-CoA <=> H2O + H+ + Dimethylacryloyl-CoA  (cytosol)
   Genes: HFBJIN_01720 or HFBJIN_10555 or HFBJIN_23100

3. (S)-3-Hydroxydodecanoyl-CoA hydro-lyase, EC 4.2.1.74
   (S)-3-Hydroxydodecanoyl-CoA <=> H2O + (2E)-Dodecenoyl-CoA  (cytosol)
   Genes: HFBJIN_01720 or HFBJIN_10555 or HFBJIN_23100

4. (2S,3S)-3-Hydroxy-2-methylbutanoyl-CoA hydro-liase, EC 4.2.1.17
   2-methyl-3-hydroxy-butyryl-CoA <=> H2O + Tiglyl-CoA  (cytosol)
   Genes: HFBJIN_01720 or HFBJIN_10555 or HFBJIN_23100

5. Enoyl-CoA-hydratase-1, EC 4.2.1.17
   H2O + H+ + Tiglyl-CoA <=> 3-Hydroxy-2-methyl-butyryl-CoA  (cytosol)
   Genes: HFBJIN_01720 or HFBJIN_10555 or HFBJIN_23100

6. (S)-3-Hydroxyisobutyryl-CoA hydro-lyase, EC 4.2.1.17
   H2O + Methacrylyl-CoA <=> (S)-3-Hydroxyisobutyryl-CoA  (cytosol)
   Genes: HFBJIN_01720 or HFBJIN_10555 or HFBJIN_23100

7. (S)-3-Hydroxyhexadecanoyl-CoA hydro-lyase, EC 4.2.1.74
   (S)-3-Hydroxyhexadecanoyl-CoA <=> H2O + (2E)-Hexadecenoyl-CoA  (cytosol)
   Genes: HFBJIN_01720 or HFBJIN_10555 or HFBJIN_23100

8. (S)-3-Hydroxytetradecanoyl-CoA hydro-lyase, EC 4.2.1.74
   (S)-3-Hydroxytetradecanoyl-CoA <=> H2O + (2E)-Tetradecenoyl-CoA  (cytosol)
   Genes: HFBJIN_01720 or HFBJIN_10555 or HFBJIN_23100

9. (S)-Hydroxydecanoyl-CoA hydro-lyase, EC 4.2.1.74
   (S)-Hydroxydecanoyl-CoA <=> H2O + (2E)-Decenoyl-CoA  (cytosol)
   Genes: HFBJIN_01720 or HFBJIN_10555 or HFBJIN_23100

10. (S)-Hydroxyoctanoyl-CoA hydro-lyase, EC 4.2.1.74
   (S)-Hydroxyoctanoyl-CoA <=> H2O + (2E)-Octenoyl-CoA  (cytosol)
   Genes: HFBJIN_01720 or HFBJIN_10555 or HFBJIN_23100

11. (S)-Hydroxyhexanoyl-CoA hydro-lyase, EC 4.2.1.74
   (S)-Hydroxyhexanoyl-CoA <=> H2O + (2E)-Hexenoyl-CoA  (cytosol)
   Genes: HFBJIN_01720 or HFBJIN_10555 or HFBJIN_23100

12. cis-2-Methyl-5-isopropylhexa-2,5-dienoyl-CoA hydro-lyase, EC 4.2.1.17
   H2O + cis-2-Methyl-5-isopropylhexa-2,5-dienoyl-CoA <=> 3-Hydroxy-2,6-dimethyl-5-methylene-heptanoyl-CoA  (cytosol)
   Genes: HFBJIN_01720 or HFBJIN_10555 or HFBJIN_23100

13. trans-2-Methyl-5-isopropylhexa-2,5-dienoyl-CoA hydro-lyase, EC 4.2.1.17
   H2O + trans-2-Methyl-5-isopropylhexa-2,5-dienoyl-CoA <=> 3-Hydroxy-2,6-dimethyl-5-methylene-heptanoyl-CoA  (cytosol)
   Genes: HFBJIN_01720 or HFBJIN_10555 or HFBJIN_23100

14. (3S)-3-hydroxyacyl-CoA hydro-lyase, EC 4.2.1.17
   H2O + 5-Carboxy-2-pentenoyl-CoA <=> H+ + (3S)-3-Hydroxyadipyl-CoA  (cytosol)
   Genes: HFBJIN_01720 or HFBJIN_10555 or HFBJIN_23100

15. (3S)-3-Hydroxyacyl-CoA hydro-lyase, EC 4.2.1.74
   (S)-3-Hydroxyacyl-CoA <=> H2O + trans-2-Enoyl-CoA  (cytosol)
   Genes: HFBJIN_01720 or HFBJIN_10555 or HFBJIN_23100

16. (3R)-3-Hydroxyacyl-CoA hydro-lyase, EC 4.2.1.17
   (R)-3-Hydroxyacyl-CoA <=> H2O + cis-2,3-Dehydroacyl-CoA  (cytosol)
   Genes: HFBJIN_01720 or HFBJIN_10555 or HFBJIN_23100

17. rxn07679, EC 4.2.1.74
   3-Hydroxy-OPC8-CoA <=> H2O + trans-2-Enoyl-OPC8-CoA  (cytosol)
   Genes: HFBJIN_01720 or HFBJIN_10555 or HFBJIN_23100

18. rxn07683, EC 4.2.1.74
   3-Hydroxy-OPC6-CoA <=> H2O + trans-2-Enoyl-OPC6-CoA  (cytosol)
   Genes: HFBJIN_01720 or HFBJIN_10555 or HFBJIN_23100

19. rxn07687, EC 4.2.1.74
   3-Hydroxy-OPC4-CoA <=> H2O + trans-2-Enoyl-OPC4-CoA  (cytosol)
   Genes: HFBJIN_01720 or HFBJIN_10555 or HFBJIN_23100

20. 3-hydroxy-5-methylhex-4-enoyl-CoA hydro-lyase, EC 4.2.1.17
   H2O + (2E)-5-Methylhexa-2,4-dienoyl-CoA <=> 3-Hydroxy-5-methylhex-4-enoyl-CoA  (cytosol)
   Genes: HFBJIN_01720 or HFBJIN_10555 or HFBJIN_23100

21. 3-hydroxyacyl-CoA dehydratase (3-hydroxyoctadecanoyl-CoA), EC 4.2.1.17
   (S)-3-Hydroxyoctadecanoyl-CoA <=> H2O + (2E)-Octadecenoyl-CoA  (cytosol)
   Genes: HFBJIN_01720 or HFBJIN_10555 or HFBJIN_23100

22. Enoyl-CoA hydratase, EC 4.2.1.17
   H2O + H+ + Methacrylyl-CoA <=> 3-Hydroxyisobutyryl-CoA  (cytosol)
   Genes: HFBJIN_01720 or HFBJIN_10555 or HFBJIN_23100